One subsystem of Path2Models BMID000000140954, a genome-scale metabolic model of Anaplasma marginale (strain Florida): 9 reactions and 7 genes.
The model assigns no subsystems; reactions are grouped by the KEGG pathway of their KEGG reaction, so a group may be only a fragment of its pathway. Arrows are two-way because the pipeline did not curate directions.

reaction | equation | compartment | EC | gene rule | PMID
2-Phospho-D-glycerate 2,3-phosphomutase | 3-phospho-D-glycerate ⇌ 2-phospho-D-glycerate | intracellular | 5.4.2.1, 5.4.2.4 | gpmI | -
ATP:L-aspartate 4-phosphotransferase | ATP + L-aspartate(1-) ⇌ 4-phosphonato-L-aspartic acid(2-) + ADP | intracellular | 2.7.2.4 | AMF_RS08825 | -
L-Aspartate-4-semialdehyde:NADP+ oxidoreductase (phosphorylating) | H(+) + 4-phosphonato-L-aspartic acid(2-) + NADPH ⇌ L-aspartate 4-semialdehyde + NADP(+) + phosphate | intracellular | 1.2.1.11 | AMF_RS09795 | -
dihydrolipoylprotein:NAD+ oxidoreductase | H(+) + NADH(2-) + lipoylprotein ⇌ dihydrolipoylprotein + NAD(+) | intracellular | 1.8.1.4 | lpdA or lpdA | -
S-aminomethyldihydrolipoylprotein:(6S)-tetrahydrofolate aminomethyltransferase (ammonia-forming) | NH4(+) + dihydrolipoylprotein + (6R)-5,10-methylenetetrahydrofolate ⇌ (6S)-5,6,7,8-tetrahydrofolate + S(8)-aminomethyldihydrolipoylprotein | intracellular | 2.1.2.10 | glyA | -
5,10-Methylenetetrahydrofolate:glycine hydroxymethyltransferase | (6R)-5,10-methylenetetrahydrofolate + H2O + glycine ⇌ L-serine + (6S)-5,6,7,8-tetrahydrofolate | intracellular | 2.1.2.1 | glyA | -
CDP-diacylglycerol:L-serine 3-phosphatidyltransferase | H(+) + CMP + 3-sn-phosphatidyl-L-serine ⇌ a CDP-diacylglycerol + L-serine | intracellular | 2.7.8.8 | pssA | -
L-Serine:glyoxylate aminotransferase | L-serine + glyoxylate ⇌ glycine + 3-hydroxypyruvate | intracellular | 2.6.1.45 | glyA | -
succinyl-CoA:glycine C-succinyltransferase (decarboxylating) | H(+) + glycine + succinyl-CoA(5-) ⇌ CoA + CO(2) + 5-aminolevulinate | intracellular | 2.3.1.37 | hemA | -

Genes: gpmI, AMF_RS08825, glyA, AMF_RS09795, hemA, lpdA, pssA

Subsystem: Glycine, serine and threonine metabolism